One subsystem of EMBL GEMs bacterium SIT6, a genome-scale metabolic model of bacterium SIT6: 11 reactions and 4 genes.
The model file names no subsystems; reactions are grouped by the subsystem or pathway that their identifiers have in BiGG, VMH, KEGG or MetaCyc, so a group may be only a fragment of its pathway.

1. 3  nucleotidase  3  AMP, EC 3.1.3.6
   H2O + 3'-AMP => Adenosine + Phosphate  (cytosol)
   Genes: WP_062350435.1

2. 3  nucleotidase  3  UMP, EC 3.1.3.6
   H2O + 3'-UMP => Phosphate + Uridine  (cytosol)
   Genes: WP_062350435.1

3. 3  nucleotidase  3  cMP, EC 3.1.3.6
   H2O + 3'-cmp => Cytidine + Phosphate  (cytosol)
   Genes: WP_062350435.1

4. 3  nucleotidase  guanosine 3  phosphate, EC 3.1.3.6
   H2O + 3'-GMP => Guanosine + Phosphate  (cytosol)
   Genes: WP_062350435.1

5. Deoxycytidine kinase, EC 2.7.1.145, 2.7.1.213, 2.7.1.74
   ATP + Deoxycytidine => ADP + DCMP + H+  (cytosol)
   Genes: WP_062350940.1

6. Deoxyinosine kinase
   ATP + Deoxyinosine => ADP + DIMP  (cytosol)
   Genes: WP_062350937.1

7. NAD kinase  GTP, EC 2.7.1.23
   GTP + NAD+ => GDP + H+ + NADP+  (cytosol)
   Genes: WP_062352013.1

8. NAD kinase  dATP, EC 2.7.1.23
   DATP + NAD+ => DADP + H+ + NADP+  (cytosol)
   Genes: WP_062352013.1

9. NAD kinase  dGTP, EC 2.7.1.23
   DGTP + NAD+ => DGDP + H+ + NADP+  (cytosol)
   Genes: WP_062352013.1

10. NAD kinase  dCTP, EC 2.7.1.23
   DCTP + NAD+ => DCDP + H+ + NADP+  (cytosol)
   Genes: WP_062352013.1

11. NAD kinase  dTTP, EC 2.7.1.23
   DTTP + NAD+ => DTDP + H+ + NADP+  (cytosol)
   Genes: WP_062352013.1

Genes: WP_062350435.1, WP_062350940.1, WP_062350937.1, WP_062352013.1

Subsystem: Nucleotides and nucleic acids